modelPP_Amylase (edkerk/pcSecYeastSpecies): Reactions with no subsystem (part 103 of 129)
Organism: Komagataella phaffii GS115
18092 reactions and 849 genes.

15895. r_PAS_chr3_0676_peptide_translation
   1650 H2O + 825 ATP + 825 GTP + 11 L-Tyrosyl-tRNA(Tyr) + 23 L-Alanyl-tRNA(Ala) + 11 L-Arginyl-tRNA(Arg) + 19 L-Asparaginyl-tRNA(Asn) + 5 L-Cysteinyl-tRNA(Cys) + 16 L-Glutaminyl-tRNA(Gln) + 28 Glycyl-tRNA(Gly) + 5 L-Histidyl-tRNA(His) + 25 L-Isoleucyl-tRNA(Ile) + 39 L-Leucyl-tRNA(Leu) + 39 L-Lysine-tRNA (Lys) + 5 L-Methionyl-tRNA (Met) + 20 L-Phenylalanyl-tRNA(Phe) + 19 L-Prolyl-tRNA(Pro) + 43 L-Seryl-tRNA(Ser) + 19 L-Threonyl-tRNA(Thr) + 4 L-Tryptophanyl-tRNA(Trp) + 25 L-Valyl-tRNA(Val) + 24 L-Aspartyl-tRNA(Asp) + 32 L-Glutamyl-tRNA(Glu) -> 1650 H+ + 1650 Phosphate + 825 ADP + 825 GDP + 11 tRNA(Tyr) + 23 tRNA(Ala) + 11 tRNA(Arg) + 19 tRNA(Asn) + 5 tRNA(Cys) + 16 tRNA(Gln) + 28 tRNA(Gly) + 5 tRNA(His) + 25 tRNA(Ile) + 39 tRNA(Leu) + 39 tRNA(Lys) + 5 tRNA(Met) + 20 tRNA(Phe) + 19 tRNA(Pro) + 43 tRNA(Ser) + 19 tRNA(Thr) + 4 tRNA(Trp) + 25 tRNA(Val) + 24 tRNA(Asp) + 32 tRNA (Glu) + PAS_chr3_0676_peptide  (cytoplasm)

15896. r_PAS_chr3_0693_peptide_translation
   1006 H2O + 503 ATP + 503 GTP + 14 L-Tyrosyl-tRNA(Tyr) + 12 L-Alanyl-tRNA(Ala) + 21 L-Arginyl-tRNA(Arg) + 9 L-Asparaginyl-tRNA(Asn) + 3 L-Cysteinyl-tRNA(Cys) + 10 L-Glutaminyl-tRNA(Gln) + 16 Glycyl-tRNA(Gly) + 7 L-Histidyl-tRNA(His) + 18 L-Isoleucyl-tRNA(Ile) + 26 L-Leucyl-tRNA(Leu) + 12 L-Lysine-tRNA (Lys) + 4 L-Methionyl-tRNA (Met) + 5 L-Phenylalanyl-tRNA(Phe) + 12 L-Prolyl-tRNA(Pro) + 17 L-Seryl-tRNA(Ser) + 9 L-Threonyl-tRNA(Thr) + 5 L-Tryptophanyl-tRNA(Trp) + 16 L-Valyl-tRNA(Val) + 15 L-Aspartyl-tRNA(Asp) + 20 L-Glutamyl-tRNA(Glu) -> 1006 H+ + 1006 Phosphate + 503 ADP + 503 GDP + 14 tRNA(Tyr) + 12 tRNA(Ala) + 21 tRNA(Arg) + 9 tRNA(Asn) + 3 tRNA(Cys) + 10 tRNA(Gln) + 16 tRNA(Gly) + 7 tRNA(His) + 18 tRNA(Ile) + 26 tRNA(Leu) + 12 tRNA(Lys) + 4 tRNA(Met) + 5 tRNA(Phe) + 12 tRNA(Pro) + 17 tRNA(Ser) + 9 tRNA(Thr) + 5 tRNA(Trp) + 16 tRNA(Val) + 15 tRNA(Asp) + 20 tRNA (Glu) + PAS_chr3_0693_peptide  (cytoplasm)

15897. r_PAS_chr3_0703_peptide_translation
   4054 H2O + 2027 ATP + 2027 GTP + 35 L-Tyrosyl-tRNA(Tyr) + 61 L-Alanyl-tRNA(Ala) + 42 L-Arginyl-tRNA(Arg) + 52 L-Asparaginyl-tRNA(Asn) + 14 L-Cysteinyl-tRNA(Cys) + 35 L-Glutaminyl-tRNA(Gln) + 47 Glycyl-tRNA(Gly) + 20 L-Histidyl-tRNA(His) + 69 L-Isoleucyl-tRNA(Ile) + 100 L-Leucyl-tRNA(Leu) + 86 L-Lysine-tRNA (Lys) + 25 L-Methionyl-tRNA (Met) + 44 L-Phenylalanyl-tRNA(Phe) + 49 L-Prolyl-tRNA(Pro) + 74 L-Seryl-tRNA(Ser) + 62 L-Threonyl-tRNA(Thr) + 22 L-Tryptophanyl-tRNA(Trp) + 49 L-Valyl-tRNA(Val) + 57 L-Aspartyl-tRNA(Asp) + 70 L-Glutamyl-tRNA(Glu) -> 4054 H+ + 4054 Phosphate + 2027 ADP + 2027 GDP + 35 tRNA(Tyr) + 61 tRNA(Ala) + 42 tRNA(Arg) + 52 tRNA(Asn) + 14 tRNA(Cys) + 35 tRNA(Gln) + 47 tRNA(Gly) + 20 tRNA(His) + 69 tRNA(Ile) + 100 tRNA(Leu) + 86 tRNA(Lys) + 25 tRNA(Met) + 44 tRNA(Phe) + 49 tRNA(Pro) + 74 tRNA(Ser) + 62 tRNA(Thr) + 22 tRNA(Trp) + 49 tRNA(Val) + 57 tRNA(Asp) + 70 tRNA (Glu) + PAS_chr3_0703_peptide  (cytoplasm)

15898. r_PAS_chr3_0704_peptide_translation
   926 H2O + 463 ATP + 463 GTP + 3 L-Tyrosyl-tRNA(Tyr) + 24 L-Alanyl-tRNA(Ala) + 12 L-Arginyl-tRNA(Arg) + 6 L-Asparaginyl-tRNA(Asn) + 7 L-Glutaminyl-tRNA(Gln) + 8 Glycyl-tRNA(Gly) + 15 L-Isoleucyl-tRNA(Ile) + 26 L-Leucyl-tRNA(Leu) + 29 L-Lysine-tRNA (Lys) + 3 L-Methionyl-tRNA (Met) + 9 L-Phenylalanyl-tRNA(Phe) + 2 L-Prolyl-tRNA(Pro) + 16 L-Seryl-tRNA(Ser) + 6 L-Threonyl-tRNA(Thr) + 19 L-Valyl-tRNA(Val) + 14 L-Aspartyl-tRNA(Asp) + 32 L-Glutamyl-tRNA(Glu) -> 926 H+ + 926 Phosphate + 463 ADP + 463 GDP + 3 tRNA(Tyr) + 24 tRNA(Ala) + 12 tRNA(Arg) + 6 tRNA(Asn) + 7 tRNA(Gln) + 8 tRNA(Gly) + 15 tRNA(Ile) + 26 tRNA(Leu) + 29 tRNA(Lys) + 3 tRNA(Met) + 9 tRNA(Phe) + 2 tRNA(Pro) + 16 tRNA(Ser) + 6 tRNA(Thr) + 19 tRNA(Val) + 14 tRNA(Asp) + 32 tRNA (Glu) + PAS_chr3_0704_peptide  (cytoplasm)

15899. r_PAS_chr3_0707_peptide_translation
   1250 H2O + 625 ATP + 625 GTP + 11 L-Tyrosyl-tRNA(Tyr) + 11 L-Alanyl-tRNA(Ala) + 11 L-Arginyl-tRNA(Arg) + 17 L-Asparaginyl-tRNA(Asn) + 3 L-Cysteinyl-tRNA(Cys) + 11 L-Glutaminyl-tRNA(Gln) + 18 Glycyl-tRNA(Gly) + 8 L-Histidyl-tRNA(His) + 16 L-Isoleucyl-tRNA(Ile) + 20 L-Leucyl-tRNA(Leu) + 20 L-Lysine-tRNA (Lys) + 3 L-Methionyl-tRNA (Met) + 14 L-Phenylalanyl-tRNA(Phe) + 16 L-Prolyl-tRNA(Pro) + 30 L-Seryl-tRNA(Ser) + 18 L-Threonyl-tRNA(Thr) + 5 L-Tryptophanyl-tRNA(Trp) + 22 L-Valyl-tRNA(Val) + 26 L-Aspartyl-tRNA(Asp) + 32 L-Glutamyl-tRNA(Glu) -> 1250 H+ + 1250 Phosphate + 625 ADP + 625 GDP + 11 tRNA(Tyr) + 11 tRNA(Ala) + 11 tRNA(Arg) + 17 tRNA(Asn) + 3 tRNA(Cys) + 11 tRNA(Gln) + 18 tRNA(Gly) + 8 tRNA(His) + 16 tRNA(Ile) + 20 tRNA(Leu) + 20 tRNA(Lys) + 3 tRNA(Met) + 14 tRNA(Phe) + 16 tRNA(Pro) + 30 tRNA(Ser) + 18 tRNA(Thr) + 5 tRNA(Trp) + 22 tRNA(Val) + 26 tRNA(Asp) + 32 tRNA (Glu) + PAS_chr3_0707_peptide  (cytoplasm)

15900. r_PAS_chr3_0726_peptide_translation
   630 H2O + 315 ATP + 315 GTP + 3 L-Tyrosyl-tRNA(Tyr) + 11 L-Alanyl-tRNA(Ala) + 6 L-Arginyl-tRNA(Arg) + 8 L-Asparaginyl-tRNA(Asn) + 5 L-Cysteinyl-tRNA(Cys) + 6 L-Glutaminyl-tRNA(Gln) + 8 Glycyl-tRNA(Gly) + 3 L-Histidyl-tRNA(His) + 8 L-Isoleucyl-tRNA(Ile) + 19 L-Leucyl-tRNA(Leu) + 9 L-Lysine-tRNA (Lys) + 5 L-Methionyl-tRNA (Met) + 10 L-Phenylalanyl-tRNA(Phe) + 9 L-Prolyl-tRNA(Pro) + 12 L-Seryl-tRNA(Ser) + 10 L-Threonyl-tRNA(Thr) + 7 L-Valyl-tRNA(Val) + 8 L-Aspartyl-tRNA(Asp) + 10 L-Glutamyl-tRNA(Glu) -> 630 H+ + 630 Phosphate + 315 ADP + 315 GDP + 3 tRNA(Tyr) + 11 tRNA(Ala) + 6 tRNA(Arg) + 8 tRNA(Asn) + 5 tRNA(Cys) + 6 tRNA(Gln) + 8 tRNA(Gly) + 3 tRNA(His) + 8 tRNA(Ile) + 19 tRNA(Leu) + 9 tRNA(Lys) + 5 tRNA(Met) + 10 tRNA(Phe) + 9 tRNA(Pro) + 12 tRNA(Ser) + 10 tRNA(Thr) + 7 tRNA(Val) + 8 tRNA(Asp) + 10 tRNA (Glu) + PAS_chr3_0726_peptide  (cytoplasm)

15901. r_PAS_chr3_0731_peptide_translation
   2458 H2O + 1229 ATP + 1229 GTP + 8 L-Tyrosyl-tRNA(Tyr) + 63 L-Alanyl-tRNA(Ala) + 25 L-Arginyl-tRNA(Arg) + 24 L-Asparaginyl-tRNA(Asn) + 3 L-Cysteinyl-tRNA(Cys) + 22 L-Glutaminyl-tRNA(Gln) + 40 Glycyl-tRNA(Gly) + 5 L-Histidyl-tRNA(His) + 38 L-Isoleucyl-tRNA(Ile) + 50 L-Leucyl-tRNA(Leu) + 50 L-Lysine-tRNA (Lys) + 8 L-Methionyl-tRNA (Met) + 29 L-Phenylalanyl-tRNA(Phe) + 20 L-Prolyl-tRNA(Pro) + 44 L-Seryl-tRNA(Ser) + 43 L-Threonyl-tRNA(Thr) + L-Tryptophanyl-tRNA(Trp) + 49 L-Valyl-tRNA(Val) + 45 L-Aspartyl-tRNA(Asp) + 47 L-Glutamyl-tRNA(Glu) -> 2458 H+ + 2458 Phosphate + 1229 ADP + 1229 GDP + 8 tRNA(Tyr) + 63 tRNA(Ala) + 25 tRNA(Arg) + 24 tRNA(Asn) + 3 tRNA(Cys) + 22 tRNA(Gln) + 40 tRNA(Gly) + 5 tRNA(His) + 38 tRNA(Ile) + 50 tRNA(Leu) + 50 tRNA(Lys) + 8 tRNA(Met) + 29 tRNA(Phe) + 20 tRNA(Pro) + 44 tRNA(Ser) + 43 tRNA(Thr) + tRNA(Trp) + 49 tRNA(Val) + 45 tRNA(Asp) + 47 tRNA (Glu) + PAS_chr3_0731_peptide  (cytoplasm)

15902. r_PAS_chr3_0733_peptide_translation
   2250 H2O + 1125 ATP + 1125 GTP + 28 L-Tyrosyl-tRNA(Tyr) + 31 L-Alanyl-tRNA(Ala) + 28 L-Arginyl-tRNA(Arg) + 22 L-Asparaginyl-tRNA(Asn) + 13 L-Cysteinyl-tRNA(Cys) + 7 L-Glutaminyl-tRNA(Gln) + 45 Glycyl-tRNA(Gly) + 9 L-Histidyl-tRNA(His) + 38 L-Isoleucyl-tRNA(Ile) + 53 L-Leucyl-tRNA(Leu) + 40 L-Lysine-tRNA (Lys) + 14 L-Methionyl-tRNA (Met) + 27 L-Phenylalanyl-tRNA(Phe) + 27 L-Prolyl-tRNA(Pro) + 44 L-Seryl-tRNA(Ser) + 36 L-Threonyl-tRNA(Thr) + 4 L-Tryptophanyl-tRNA(Trp) + 32 L-Valyl-tRNA(Val) + 35 L-Aspartyl-tRNA(Asp) + 29 L-Glutamyl-tRNA(Glu) -> 2250 H+ + 2250 Phosphate + 1125 ADP + 1125 GDP + 28 tRNA(Tyr) + 31 tRNA(Ala) + 28 tRNA(Arg) + 22 tRNA(Asn) + 13 tRNA(Cys) + 7 tRNA(Gln) + 45 tRNA(Gly) + 9 tRNA(His) + 38 tRNA(Ile) + 53 tRNA(Leu) + 40 tRNA(Lys) + 14 tRNA(Met) + 27 tRNA(Phe) + 27 tRNA(Pro) + 44 tRNA(Ser) + 36 tRNA(Thr) + 4 tRNA(Trp) + 32 tRNA(Val) + 35 tRNA(Asp) + 29 tRNA (Glu) + PAS_chr3_0733_peptide  (cytoplasm)

15903. r_PAS_chr3_0735_peptide_translation
   1710 H2O + 855 ATP + 855 GTP + 20 L-Tyrosyl-tRNA(Tyr) + 29 L-Alanyl-tRNA(Ala) + 15 L-Arginyl-tRNA(Arg) + 16 L-Asparaginyl-tRNA(Asn) + 10 L-Cysteinyl-tRNA(Cys) + 6 L-Glutaminyl-tRNA(Gln) + 18 Glycyl-tRNA(Gly) + 12 L-Histidyl-tRNA(His) + 29 L-Isoleucyl-tRNA(Ile) + 45 L-Leucyl-tRNA(Leu) + 16 L-Lysine-tRNA (Lys) + 17 L-Methionyl-tRNA (Met) + 32 L-Phenylalanyl-tRNA(Phe) + 22 L-Prolyl-tRNA(Pro) + 38 L-Seryl-tRNA(Ser) + 21 L-Threonyl-tRNA(Thr) + 14 L-Tryptophanyl-tRNA(Trp) + 32 L-Valyl-tRNA(Val) + 23 L-Aspartyl-tRNA(Asp) + 12 L-Glutamyl-tRNA(Glu) -> 1710 H+ + 1710 Phosphate + 855 ADP + 855 GDP + 20 tRNA(Tyr) + 29 tRNA(Ala) + 15 tRNA(Arg) + 16 tRNA(Asn) + 10 tRNA(Cys) + 6 tRNA(Gln) + 18 tRNA(Gly) + 12 tRNA(His) + 29 tRNA(Ile) + 45 tRNA(Leu) + 16 tRNA(Lys) + 17 tRNA(Met) + 32 tRNA(Phe) + 22 tRNA(Pro) + 38 tRNA(Ser) + 21 tRNA(Thr) + 14 tRNA(Trp) + 32 tRNA(Val) + 23 tRNA(Asp) + 12 tRNA (Glu) + PAS_chr3_0735_peptide  (cytoplasm)

15904. r_PAS_chr3_0741_peptide_translation
   1858 H2O + 929 ATP + 929 GTP + 27 L-Tyrosyl-tRNA(Tyr) + 26 L-Alanyl-tRNA(Ala) + 14 L-Arginyl-tRNA(Arg) + 21 L-Asparaginyl-tRNA(Asn) + 8 L-Glutaminyl-tRNA(Gln) + 23 Glycyl-tRNA(Gly) + 6 L-Histidyl-tRNA(His) + 36 L-Isoleucyl-tRNA(Ile) + 47 L-Leucyl-tRNA(Leu) + 32 L-Lysine-tRNA (Lys) + 6 L-Methionyl-tRNA (Met) + 25 L-Phenylalanyl-tRNA(Phe) + 25 L-Prolyl-tRNA(Pro) + 47 L-Seryl-tRNA(Ser) + 25 L-Threonyl-tRNA(Thr) + 6 L-Tryptophanyl-tRNA(Trp) + 36 L-Valyl-tRNA(Val) + 23 L-Aspartyl-tRNA(Asp) + 31 L-Glutamyl-tRNA(Glu) -> 1858 H+ + 1858 Phosphate + 929 ADP + 929 GDP + 27 tRNA(Tyr) + 26 tRNA(Ala) + 14 tRNA(Arg) + 21 tRNA(Asn) + 8 tRNA(Gln) + 23 tRNA(Gly) + 6 tRNA(His) + 36 tRNA(Ile) + 47 tRNA(Leu) + 32 tRNA(Lys) + 6 tRNA(Met) + 25 tRNA(Phe) + 25 tRNA(Pro) + 47 tRNA(Ser) + 25 tRNA(Thr) + 6 tRNA(Trp) + 36 tRNA(Val) + 23 tRNA(Asp) + 31 tRNA (Glu) + PAS_chr3_0741_peptide  (cytoplasm)

15905. r_PAS_chr3_0743_peptide_translation
   1182 H2O + 591 ATP + 591 GTP + 10 L-Tyrosyl-tRNA(Tyr) + 27 L-Alanyl-tRNA(Ala) + 12 L-Arginyl-tRNA(Arg) + 14 L-Asparaginyl-tRNA(Asn) + 3 L-Cysteinyl-tRNA(Cys) + 8 L-Glutaminyl-tRNA(Gln) + 21 Glycyl-tRNA(Gly) + 7 L-Histidyl-tRNA(His) + 26 L-Isoleucyl-tRNA(Ile) + 22 L-Leucyl-tRNA(Leu) + 19 L-Lysine-tRNA (Lys) + 3 L-Methionyl-tRNA (Met) + 14 L-Phenylalanyl-tRNA(Phe) + 14 L-Prolyl-tRNA(Pro) + 24 L-Seryl-tRNA(Ser) + 13 L-Threonyl-tRNA(Thr) + L-Tryptophanyl-tRNA(Trp) + 21 L-Valyl-tRNA(Val) + 17 L-Aspartyl-tRNA(Asp) + 19 L-Glutamyl-tRNA(Glu) -> 1182 H+ + 1182 Phosphate + 591 ADP + 591 GDP + 10 tRNA(Tyr) + 27 tRNA(Ala) + 12 tRNA(Arg) + 14 tRNA(Asn) + 3 tRNA(Cys) + 8 tRNA(Gln) + 21 tRNA(Gly) + 7 tRNA(His) + 26 tRNA(Ile) + 22 tRNA(Leu) + 19 tRNA(Lys) + 3 tRNA(Met) + 14 tRNA(Phe) + 14 tRNA(Pro) + 24 tRNA(Ser) + 13 tRNA(Thr) + tRNA(Trp) + 21 tRNA(Val) + 17 tRNA(Asp) + 19 tRNA (Glu) + PAS_chr3_0743_peptide  (cytoplasm)

15906. r_PAS_chr3_0744_peptide_translation
   1282 H2O + 641 ATP + 641 GTP + 13 L-Tyrosyl-tRNA(Tyr) + 23 L-Alanyl-tRNA(Ala) + 15 L-Arginyl-tRNA(Arg) + 17 L-Asparaginyl-tRNA(Asn) + L-Cysteinyl-tRNA(Cys) + 11 L-Glutaminyl-tRNA(Gln) + 21 Glycyl-tRNA(Gly) + 9 L-Histidyl-tRNA(His) + 19 L-Isoleucyl-tRNA(Ile) + 44 L-Leucyl-tRNA(Leu) + 21 L-Lysine-tRNA (Lys) + 2 L-Methionyl-tRNA (Met) + 15 L-Phenylalanyl-tRNA(Phe) + 15 L-Prolyl-tRNA(Pro) + 17 L-Seryl-tRNA(Ser) + 9 L-Threonyl-tRNA(Thr) + 5 L-Tryptophanyl-tRNA(Trp) + 21 L-Valyl-tRNA(Val) + 22 L-Aspartyl-tRNA(Asp) + 20 L-Glutamyl-tRNA(Glu) -> 1282 H+ + 1282 Phosphate + 641 ADP + 641 GDP + 13 tRNA(Tyr) + 23 tRNA(Ala) + 15 tRNA(Arg) + 17 tRNA(Asn) + tRNA(Cys) + 11 tRNA(Gln) + 21 tRNA(Gly) + 9 tRNA(His) + 19 tRNA(Ile) + 44 tRNA(Leu) + 21 tRNA(Lys) + 2 tRNA(Met) + 15 tRNA(Phe) + 15 tRNA(Pro) + 17 tRNA(Ser) + 9 tRNA(Thr) + 5 tRNA(Trp) + 21 tRNA(Val) + 22 tRNA(Asp) + 20 tRNA (Glu) + PAS_chr3_0744_peptide  (cytoplasm)

15907. r_PAS_chr3_0745_peptide_translation
   246 H2O + 123 ATP + 123 GTP + L-Tyrosyl-tRNA(Tyr) + 3 L-Alanyl-tRNA(Ala) + L-Arginyl-tRNA(Arg) + 2 L-Asparaginyl-tRNA(Asn) + 6 L-Cysteinyl-tRNA(Cys) + 5 L-Glutaminyl-tRNA(Gln) + 4 Glycyl-tRNA(Gly) + 2 L-Isoleucyl-tRNA(Ile) + 3 L-Leucyl-tRNA(Leu) + 8 L-Lysine-tRNA (Lys) + 3 L-Methionyl-tRNA (Met) + 2 L-Phenylalanyl-tRNA(Phe) + 5 L-Prolyl-tRNA(Pro) + 4 L-Seryl-tRNA(Ser) + L-Threonyl-tRNA(Thr) + 2 L-Valyl-tRNA(Val) + 5 L-Aspartyl-tRNA(Asp) + 4 L-Glutamyl-tRNA(Glu) -> 246 H+ + 246 Phosphate + 123 ADP + 123 GDP + tRNA(Tyr) + 3 tRNA(Ala) + tRNA(Arg) + 2 tRNA(Asn) + 6 tRNA(Cys) + 5 tRNA(Gln) + 4 tRNA(Gly) + 2 tRNA(Ile) + 3 tRNA(Leu) + 8 tRNA(Lys) + 3 tRNA(Met) + 2 tRNA(Phe) + 5 tRNA(Pro) + 4 tRNA(Ser) + tRNA(Thr) + 2 tRNA(Val) + 5 tRNA(Asp) + 4 tRNA (Glu) + PAS_chr3_0745_peptide  (cytoplasm)

15908. r_PAS_chr3_0754_peptide_translation
   4294 H2O + 2147 ATP + 2147 GTP + 38 L-Tyrosyl-tRNA(Tyr) + 77 L-Alanyl-tRNA(Ala) + 42 L-Arginyl-tRNA(Arg) + 43 L-Asparaginyl-tRNA(Asn) + 11 L-Cysteinyl-tRNA(Cys) + 42 L-Glutaminyl-tRNA(Gln) + 61 Glycyl-tRNA(Gly) + 19 L-Histidyl-tRNA(His) + 70 L-Isoleucyl-tRNA(Ile) + 93 L-Leucyl-tRNA(Leu) + 103 L-Lysine-tRNA (Lys) + 15 L-Methionyl-tRNA (Met) + 44 L-Phenylalanyl-tRNA(Phe) + 54 L-Prolyl-tRNA(Pro) + 67 L-Seryl-tRNA(Ser) + 57 L-Threonyl-tRNA(Thr) + 22 L-Tryptophanyl-tRNA(Trp) + 63 L-Valyl-tRNA(Val) + 61 L-Aspartyl-tRNA(Asp) + 91 L-Glutamyl-tRNA(Glu) -> 4294 H+ + 4294 Phosphate + 2147 ADP + 2147 GDP + 38 tRNA(Tyr) + 77 tRNA(Ala) + 42 tRNA(Arg) + 43 tRNA(Asn) + 11 tRNA(Cys) + 42 tRNA(Gln) + 61 tRNA(Gly) + 19 tRNA(His) + 70 tRNA(Ile) + 93 tRNA(Leu) + 103 tRNA(Lys) + 15 tRNA(Met) + 44 tRNA(Phe) + 54 tRNA(Pro) + 67 tRNA(Ser) + 57 tRNA(Thr) + 22 tRNA(Trp) + 63 tRNA(Val) + 61 tRNA(Asp) + 91 tRNA (Glu) + PAS_chr3_0754_peptide  (cytoplasm)

15909. r_PAS_chr3_0756_peptide_translation
   1230 H2O + 615 ATP + 615 GTP + 13 L-Tyrosyl-tRNA(Tyr) + 23 L-Alanyl-tRNA(Ala) + 17 L-Arginyl-tRNA(Arg) + 8 L-Asparaginyl-tRNA(Asn) + 2 L-Cysteinyl-tRNA(Cys) + 7 L-Glutaminyl-tRNA(Gln) + 25 Glycyl-tRNA(Gly) + 9 L-Histidyl-tRNA(His) + 23 L-Isoleucyl-tRNA(Ile) + 29 L-Leucyl-tRNA(Leu) + 17 L-Lysine-tRNA (Lys) + 10 L-Methionyl-tRNA (Met) + 18 L-Phenylalanyl-tRNA(Phe) + 10 L-Prolyl-tRNA(Pro) + 28 L-Seryl-tRNA(Ser) + 23 L-Threonyl-tRNA(Thr) + 3 L-Tryptophanyl-tRNA(Trp) + 21 L-Valyl-tRNA(Val) + 8 L-Aspartyl-tRNA(Asp) + 13 L-Glutamyl-tRNA(Glu) -> 1230 H+ + 1230 Phosphate + 615 ADP + 615 GDP + 13 tRNA(Tyr) + 23 tRNA(Ala) + 17 tRNA(Arg) + 8 tRNA(Asn) + 2 tRNA(Cys) + 7 tRNA(Gln) + 25 tRNA(Gly) + 9 tRNA(His) + 23 tRNA(Ile) + 29 tRNA(Leu) + 17 tRNA(Lys) + 10 tRNA(Met) + 18 tRNA(Phe) + 10 tRNA(Pro) + 28 tRNA(Ser) + 23 tRNA(Thr) + 3 tRNA(Trp) + 21 tRNA(Val) + 8 tRNA(Asp) + 13 tRNA (Glu) + PAS_chr3_0756_peptide  (cytoplasm)

15910. r_PAS_chr3_0761_peptide_translation
   3138 H2O + 1569 ATP + 1569 GTP + 24 L-Tyrosyl-tRNA(Tyr) + 55 L-Alanyl-tRNA(Ala) + 40 L-Arginyl-tRNA(Arg) + 39 L-Asparaginyl-tRNA(Asn) + 9 L-Cysteinyl-tRNA(Cys) + 30 L-Glutaminyl-tRNA(Gln) + 33 Glycyl-tRNA(Gly) + 16 L-Histidyl-tRNA(His) + 54 L-Isoleucyl-tRNA(Ile) + 73 L-Leucyl-tRNA(Leu) + 58 L-Lysine-tRNA (Lys) + 7 L-Methionyl-tRNA (Met) + 28 L-Phenylalanyl-tRNA(Phe) + 34 L-Prolyl-tRNA(Pro) + 81 L-Seryl-tRNA(Ser) + 52 L-Threonyl-tRNA(Thr) + 8 L-Tryptophanyl-tRNA(Trp) + 52 L-Valyl-tRNA(Val) + 43 L-Aspartyl-tRNA(Asp) + 48 L-Glutamyl-tRNA(Glu) -> 3138 H+ + 3138 Phosphate + 1569 ADP + 1569 GDP + 24 tRNA(Tyr) + 55 tRNA(Ala) + 40 tRNA(Arg) + 39 tRNA(Asn) + 9 tRNA(Cys) + 30 tRNA(Gln) + 33 tRNA(Gly) + 16 tRNA(His) + 54 tRNA(Ile) + 73 tRNA(Leu) + 58 tRNA(Lys) + 7 tRNA(Met) + 28 tRNA(Phe) + 34 tRNA(Pro) + 81 tRNA(Ser) + 52 tRNA(Thr) + 8 tRNA(Trp) + 52 tRNA(Val) + 43 tRNA(Asp) + 48 tRNA (Glu) + PAS_chr3_0761_peptide  (cytoplasm)

15911. r_PAS_chr3_0763_peptide_translation
   1122 H2O + 561 ATP + 561 GTP + 10 L-Tyrosyl-tRNA(Tyr) + 44 L-Alanyl-tRNA(Ala) + 10 L-Arginyl-tRNA(Arg) + 12 L-Asparaginyl-tRNA(Asn) + 2 L-Cysteinyl-tRNA(Cys) + 9 L-Glutaminyl-tRNA(Gln) + 29 Glycyl-tRNA(Gly) + 4 L-Histidyl-tRNA(His) + 22 L-Isoleucyl-tRNA(Ile) + 23 L-Leucyl-tRNA(Leu) + 4 L-Lysine-tRNA (Lys) + 10 L-Methionyl-tRNA (Met) + 20 L-Phenylalanyl-tRNA(Phe) + 17 L-Prolyl-tRNA(Pro) + 13 L-Seryl-tRNA(Ser) + 14 L-Threonyl-tRNA(Thr) + 8 L-Tryptophanyl-tRNA(Trp) + 14 L-Valyl-tRNA(Val) + 7 L-Aspartyl-tRNA(Asp) + 8 L-Glutamyl-tRNA(Glu) -> 1122 H+ + 1122 Phosphate + 561 ADP + 561 GDP + 10 tRNA(Tyr) + 44 tRNA(Ala) + 10 tRNA(Arg) + 12 tRNA(Asn) + 2 tRNA(Cys) + 9 tRNA(Gln) + 29 tRNA(Gly) + 4 tRNA(His) + 22 tRNA(Ile) + 23 tRNA(Leu) + 4 tRNA(Lys) + 10 tRNA(Met) + 20 tRNA(Phe) + 17 tRNA(Pro) + 13 tRNA(Ser) + 14 tRNA(Thr) + 8 tRNA(Trp) + 14 tRNA(Val) + 7 tRNA(Asp) + 8 tRNA (Glu) + PAS_chr3_0763_peptide  (cytoplasm)

15912. r_PAS_chr3_0765_peptide_translation
   2526 H2O + 1263 ATP + 1263 GTP + 21 L-Tyrosyl-tRNA(Tyr) + 23 L-Alanyl-tRNA(Ala) + 27 L-Arginyl-tRNA(Arg) + 34 L-Asparaginyl-tRNA(Asn) + 13 L-Cysteinyl-tRNA(Cys) + 21 L-Glutaminyl-tRNA(Gln) + 25 Glycyl-tRNA(Gly) + 17 L-Histidyl-tRNA(His) + 56 L-Isoleucyl-tRNA(Ile) + 69 L-Leucyl-tRNA(Leu) + 46 L-Lysine-tRNA (Lys) + 8 L-Methionyl-tRNA (Met) + 32 L-Phenylalanyl-tRNA(Phe) + 37 L-Prolyl-tRNA(Pro) + 54 L-Seryl-tRNA(Ser) + 37 L-Threonyl-tRNA(Thr) + 6 L-Tryptophanyl-tRNA(Trp) + 32 L-Valyl-tRNA(Val) + 40 L-Aspartyl-tRNA(Asp) + 33 L-Glutamyl-tRNA(Glu) -> 2526 H+ + 2526 Phosphate + 1263 ADP + 1263 GDP + 21 tRNA(Tyr) + 23 tRNA(Ala) + 27 tRNA(Arg) + 34 tRNA(Asn) + 13 tRNA(Cys) + 21 tRNA(Gln) + 25 tRNA(Gly) + 17 tRNA(His) + 56 tRNA(Ile) + 69 tRNA(Leu) + 46 tRNA(Lys) + 8 tRNA(Met) + 32 tRNA(Phe) + 37 tRNA(Pro) + 54 tRNA(Ser) + 37 tRNA(Thr) + 6 tRNA(Trp) + 32 tRNA(Val) + 40 tRNA(Asp) + 33 tRNA (Glu) + PAS_chr3_0765_peptide  (cytoplasm)

15913. r_PAS_chr3_0769_peptide_translation
   1310 H2O + 655 ATP + 655 GTP + 8 L-Tyrosyl-tRNA(Tyr) + 20 L-Alanyl-tRNA(Ala) + 11 L-Arginyl-tRNA(Arg) + 18 L-Asparaginyl-tRNA(Asn) + 3 L-Cysteinyl-tRNA(Cys) + 13 L-Glutaminyl-tRNA(Gln) + 19 Glycyl-tRNA(Gly) + 2 L-Histidyl-tRNA(His) + 23 L-Isoleucyl-tRNA(Ile) + 22 L-Leucyl-tRNA(Leu) + 22 L-Lysine-tRNA (Lys) + 16 L-Methionyl-tRNA (Met) + 18 L-Phenylalanyl-tRNA(Phe) + 14 L-Prolyl-tRNA(Pro) + 34 L-Seryl-tRNA(Ser) + 34 L-Threonyl-tRNA(Thr) + 5 L-Tryptophanyl-tRNA(Trp) + 25 L-Valyl-tRNA(Val) + 7 L-Aspartyl-tRNA(Asp) + 13 L-Glutamyl-tRNA(Glu) -> 1310 H+ + 1310 Phosphate + 655 ADP + 655 GDP + 8 tRNA(Tyr) + 20 tRNA(Ala) + 11 tRNA(Arg) + 18 tRNA(Asn) + 3 tRNA(Cys) + 13 tRNA(Gln) + 19 tRNA(Gly) + 2 tRNA(His) + 23 tRNA(Ile) + 22 tRNA(Leu) + 22 tRNA(Lys) + 16 tRNA(Met) + 18 tRNA(Phe) + 14 tRNA(Pro) + 34 tRNA(Ser) + 34 tRNA(Thr) + 5 tRNA(Trp) + 25 tRNA(Val) + 7 tRNA(Asp) + 13 tRNA (Glu) + PAS_chr3_0769_peptide  (cytoplasm)

15914. r_PAS_chr3_0770_peptide_translation
   3150 H2O + 1575 ATP + 1575 GTP + 20 L-Tyrosyl-tRNA(Tyr) + 65 L-Alanyl-tRNA(Ala) + 23 L-Arginyl-tRNA(Arg) + 39 L-Asparaginyl-tRNA(Asn) + 5 L-Cysteinyl-tRNA(Cys) + 24 L-Glutaminyl-tRNA(Gln) + 84 Glycyl-tRNA(Gly) + 12 L-Histidyl-tRNA(His) + 55 L-Isoleucyl-tRNA(Ile) + 63 L-Leucyl-tRNA(Leu) + 54 L-Lysine-tRNA (Lys) + 21 L-Methionyl-tRNA (Met) + 29 L-Phenylalanyl-tRNA(Phe) + 39 L-Prolyl-tRNA(Pro) + 33 L-Seryl-tRNA(Ser) + 49 L-Threonyl-tRNA(Thr) + 5 L-Tryptophanyl-tRNA(Trp) + 71 L-Valyl-tRNA(Val) + 52 L-Aspartyl-tRNA(Asp) + 44 L-Glutamyl-tRNA(Glu) -> 3150 H+ + 3150 Phosphate + 1575 ADP + 1575 GDP + 20 tRNA(Tyr) + 65 tRNA(Ala) + 23 tRNA(Arg) + 39 tRNA(Asn) + 5 tRNA(Cys) + 24 tRNA(Gln) + 84 tRNA(Gly) + 12 tRNA(His) + 55 tRNA(Ile) + 63 tRNA(Leu) + 54 tRNA(Lys) + 21 tRNA(Met) + 29 tRNA(Phe) + 39 tRNA(Pro) + 33 tRNA(Ser) + 49 tRNA(Thr) + 5 tRNA(Trp) + 71 tRNA(Val) + 52 tRNA(Asp) + 44 tRNA (Glu) + PAS_chr3_0770_peptide  (cytoplasm)

15915. r_PAS_chr3_0781_peptide_translation
   2818 H2O + 1409 ATP + 1409 GTP + 29 L-Tyrosyl-tRNA(Tyr) + 45 L-Alanyl-tRNA(Ala) + 46 L-Arginyl-tRNA(Arg) + 45 L-Asparaginyl-tRNA(Asn) + 9 L-Cysteinyl-tRNA(Cys) + 14 L-Glutaminyl-tRNA(Gln) + 43 Glycyl-tRNA(Gly) + 21 L-Histidyl-tRNA(His) + 45 L-Isoleucyl-tRNA(Ile) + 69 L-Leucyl-tRNA(Leu) + 34 L-Lysine-tRNA (Lys) + 14 L-Methionyl-tRNA (Met) + 31 L-Phenylalanyl-tRNA(Phe) + 31 L-Prolyl-tRNA(Pro) + 46 L-Seryl-tRNA(Ser) + 36 L-Threonyl-tRNA(Thr) + 8 L-Tryptophanyl-tRNA(Trp) + 45 L-Valyl-tRNA(Val) + 47 L-Aspartyl-tRNA(Asp) + 46 L-Glutamyl-tRNA(Glu) -> 2818 H+ + 2818 Phosphate + 1409 ADP + 1409 GDP + 29 tRNA(Tyr) + 45 tRNA(Ala) + 46 tRNA(Arg) + 45 tRNA(Asn) + 9 tRNA(Cys) + 14 tRNA(Gln) + 43 tRNA(Gly) + 21 tRNA(His) + 45 tRNA(Ile) + 69 tRNA(Leu) + 34 tRNA(Lys) + 14 tRNA(Met) + 31 tRNA(Phe) + 31 tRNA(Pro) + 46 tRNA(Ser) + 36 tRNA(Thr) + 8 tRNA(Trp) + 45 tRNA(Val) + 47 tRNA(Asp) + 46 tRNA (Glu) + PAS_chr3_0781_peptide  (cytoplasm)

15916. r_PAS_chr3_0783_peptide_translation
   1034 H2O + 517 ATP + 517 GTP + 7 L-Tyrosyl-tRNA(Tyr) + 13 L-Alanyl-tRNA(Ala) + 4 L-Arginyl-tRNA(Arg) + 15 L-Asparaginyl-tRNA(Asn) + 3 L-Cysteinyl-tRNA(Cys) + 3 L-Glutaminyl-tRNA(Gln) + 18 Glycyl-tRNA(Gly) + 11 L-Histidyl-tRNA(His) + 12 L-Isoleucyl-tRNA(Ile) + 21 L-Leucyl-tRNA(Leu) + 21 L-Lysine-tRNA (Lys) + 8 L-Methionyl-tRNA (Met) + 12 L-Phenylalanyl-tRNA(Phe) + 15 L-Prolyl-tRNA(Pro) + 20 L-Seryl-tRNA(Ser) + 23 L-Threonyl-tRNA(Thr) + 3 L-Tryptophanyl-tRNA(Trp) + 16 L-Valyl-tRNA(Val) + 17 L-Aspartyl-tRNA(Asp) + 16 L-Glutamyl-tRNA(Glu) -> 1034 H+ + 1034 Phosphate + 517 ADP + 517 GDP + 7 tRNA(Tyr) + 13 tRNA(Ala) + 4 tRNA(Arg) + 15 tRNA(Asn) + 3 tRNA(Cys) + 3 tRNA(Gln) + 18 tRNA(Gly) + 11 tRNA(His) + 12 tRNA(Ile) + 21 tRNA(Leu) + 21 tRNA(Lys) + 8 tRNA(Met) + 12 tRNA(Phe) + 15 tRNA(Pro) + 20 tRNA(Ser) + 23 tRNA(Thr) + 3 tRNA(Trp) + 16 tRNA(Val) + 17 tRNA(Asp) + 16 tRNA (Glu) + PAS_chr3_0783_peptide  (cytoplasm)

15917. r_PAS_chr3_0788_peptide_translation
   902 H2O + 451 ATP + 451 GTP + 2 L-Tyrosyl-tRNA(Tyr) + 24 L-Alanyl-tRNA(Ala) + 9 L-Arginyl-tRNA(Arg) + 5 L-Asparaginyl-tRNA(Asn) + 3 L-Cysteinyl-tRNA(Cys) + 5 L-Glutaminyl-tRNA(Gln) + 20 Glycyl-tRNA(Gly) + 14 L-Histidyl-tRNA(His) + 18 L-Isoleucyl-tRNA(Ile) + 20 L-Leucyl-tRNA(Leu) + 13 L-Lysine-tRNA (Lys) + 7 L-Methionyl-tRNA (Met) + 10 L-Phenylalanyl-tRNA(Phe) + 5 L-Prolyl-tRNA(Pro) + 20 L-Seryl-tRNA(Ser) + 9 L-Threonyl-tRNA(Thr) + L-Tryptophanyl-tRNA(Trp) + 12 L-Valyl-tRNA(Val) + 16 L-Aspartyl-tRNA(Asp) + 12 L-Glutamyl-tRNA(Glu) -> 902 H+ + 902 Phosphate + 451 ADP + 451 GDP + 2 tRNA(Tyr) + 24 tRNA(Ala) + 9 tRNA(Arg) + 5 tRNA(Asn) + 3 tRNA(Cys) + 5 tRNA(Gln) + 20 tRNA(Gly) + 14 tRNA(His) + 18 tRNA(Ile) + 20 tRNA(Leu) + 13 tRNA(Lys) + 7 tRNA(Met) + 10 tRNA(Phe) + 5 tRNA(Pro) + 20 tRNA(Ser) + 9 tRNA(Thr) + tRNA(Trp) + 12 tRNA(Val) + 16 tRNA(Asp) + 12 tRNA (Glu) + PAS_chr3_0788_peptide  (cytoplasm)

15918. r_PAS_chr3_0799_peptide_translation
   4578 H2O + 2289 ATP + 2289 GTP + 37 L-Tyrosyl-tRNA(Tyr) + 106 L-Alanyl-tRNA(Ala) + 50 L-Arginyl-tRNA(Arg) + 50 L-Asparaginyl-tRNA(Asn) + 7 L-Cysteinyl-tRNA(Cys) + 36 L-Glutaminyl-tRNA(Gln) + 77 Glycyl-tRNA(Gly) + 20 L-Histidyl-tRNA(His) + 77 L-Isoleucyl-tRNA(Ile) + 106 L-Leucyl-tRNA(Leu) + 69 L-Lysine-tRNA (Lys) + 17 L-Methionyl-tRNA (Met) + 46 L-Phenylalanyl-tRNA(Phe) + 52 L-Prolyl-tRNA(Pro) + 78 L-Seryl-tRNA(Ser) + 58 L-Threonyl-tRNA(Thr) + 10 L-Tryptophanyl-tRNA(Trp) + 95 L-Valyl-tRNA(Val) + 57 L-Aspartyl-tRNA(Asp) + 96 L-Glutamyl-tRNA(Glu) -> 4578 H+ + 4578 Phosphate + 2289 ADP + 2289 GDP + 37 tRNA(Tyr) + 106 tRNA(Ala) + 50 tRNA(Arg) + 50 tRNA(Asn) + 7 tRNA(Cys) + 36 tRNA(Gln) + 77 tRNA(Gly) + 20 tRNA(His) + 77 tRNA(Ile) + 106 tRNA(Leu) + 69 tRNA(Lys) + 17 tRNA(Met) + 46 tRNA(Phe) + 52 tRNA(Pro) + 78 tRNA(Ser) + 58 tRNA(Thr) + 10 tRNA(Trp) + 95 tRNA(Val) + 57 tRNA(Asp) + 96 tRNA (Glu) + PAS_chr3_0799_peptide  (cytoplasm)

15919. r_PAS_chr3_0808_peptide_translation
   1934 H2O + 967 ATP + 967 GTP + 20 L-Tyrosyl-tRNA(Tyr) + 37 L-Alanyl-tRNA(Ala) + 34 L-Arginyl-tRNA(Arg) + 12 L-Asparaginyl-tRNA(Asn) + 4 L-Cysteinyl-tRNA(Cys) + 14 L-Glutaminyl-tRNA(Gln) + 36 Glycyl-tRNA(Gly) + 17 L-Histidyl-tRNA(His) + 23 L-Isoleucyl-tRNA(Ile) + 46 L-Leucyl-tRNA(Leu) + 24 L-Lysine-tRNA (Lys) + 16 L-Methionyl-tRNA (Met) + 24 L-Phenylalanyl-tRNA(Phe) + 24 L-Prolyl-tRNA(Pro) + 24 L-Seryl-tRNA(Ser) + 21 L-Threonyl-tRNA(Thr) + 6 L-Tryptophanyl-tRNA(Trp) + 32 L-Valyl-tRNA(Val) + 32 L-Aspartyl-tRNA(Asp) + 37 L-Glutamyl-tRNA(Glu) -> 1934 H+ + 1934 Phosphate + 967 ADP + 967 GDP + 20 tRNA(Tyr) + 37 tRNA(Ala) + 34 tRNA(Arg) + 12 tRNA(Asn) + 4 tRNA(Cys) + 14 tRNA(Gln) + 36 tRNA(Gly) + 17 tRNA(His) + 23 tRNA(Ile) + 46 tRNA(Leu) + 24 tRNA(Lys) + 16 tRNA(Met) + 24 tRNA(Phe) + 24 tRNA(Pro) + 24 tRNA(Ser) + 21 tRNA(Thr) + 6 tRNA(Trp) + 32 tRNA(Val) + 32 tRNA(Asp) + 37 tRNA (Glu) + PAS_chr3_0808_peptide  (cytoplasm)

15920. r_PAS_chr3_0819_peptide_translation
   582 H2O + 291 ATP + 291 GTP + 7 L-Tyrosyl-tRNA(Tyr) + 13 L-Alanyl-tRNA(Ala) + 5 L-Arginyl-tRNA(Arg) + 6 L-Asparaginyl-tRNA(Asn) + 11 L-Glutaminyl-tRNA(Gln) + 10 Glycyl-tRNA(Gly) + 2 L-Histidyl-tRNA(His) + 9 L-Isoleucyl-tRNA(Ile) + 11 L-Leucyl-tRNA(Leu) + 13 L-Lysine-tRNA (Lys) + 2 L-Methionyl-tRNA (Met) + 5 L-Phenylalanyl-tRNA(Phe) + 5 L-Prolyl-tRNA(Pro) + 15 L-Seryl-tRNA(Ser) + 9 L-Threonyl-tRNA(Thr) + L-Tryptophanyl-tRNA(Trp) + 13 L-Valyl-tRNA(Val) + 2 L-Aspartyl-tRNA(Asp) + 6 L-Glutamyl-tRNA(Glu) -> 582 H+ + 582 Phosphate + 291 ADP + 291 GDP + 7 tRNA(Tyr) + 13 tRNA(Ala) + 5 tRNA(Arg) + 6 tRNA(Asn) + 11 tRNA(Gln) + 10 tRNA(Gly) + 2 tRNA(His) + 9 tRNA(Ile) + 11 tRNA(Leu) + 13 tRNA(Lys) + 2 tRNA(Met) + 5 tRNA(Phe) + 5 tRNA(Pro) + 15 tRNA(Ser) + 9 tRNA(Thr) + tRNA(Trp) + 13 tRNA(Val) + 2 tRNA(Asp) + 6 tRNA (Glu) + PAS_chr3_0819_peptide  (cytoplasm)

15921. r_PAS_chr3_0821_peptide_translation
   1046 H2O + 523 ATP + 523 GTP + 23 L-Tyrosyl-tRNA(Tyr) + 9 L-Alanyl-tRNA(Ala) + 8 L-Arginyl-tRNA(Arg) + 10 L-Asparaginyl-tRNA(Asn) + 2 L-Cysteinyl-tRNA(Cys) + 6 L-Glutaminyl-tRNA(Gln) + 8 Glycyl-tRNA(Gly) + 4 L-Histidyl-tRNA(His) + 17 L-Isoleucyl-tRNA(Ile) + 42 L-Leucyl-tRNA(Leu) + 13 L-Lysine-tRNA (Lys) + 9 L-Methionyl-tRNA (Met) + 27 L-Phenylalanyl-tRNA(Phe) + 7 L-Prolyl-tRNA(Pro) + 25 L-Seryl-tRNA(Ser) + 14 L-Threonyl-tRNA(Thr) + 6 L-Tryptophanyl-tRNA(Trp) + 20 L-Valyl-tRNA(Val) + 9 L-Aspartyl-tRNA(Asp) + 2 L-Glutamyl-tRNA(Glu) -> 1046 H+ + 1046 Phosphate + 523 ADP + 523 GDP + 23 tRNA(Tyr) + 9 tRNA(Ala) + 8 tRNA(Arg) + 10 tRNA(Asn) + 2 tRNA(Cys) + 6 tRNA(Gln) + 8 tRNA(Gly) + 4 tRNA(His) + 17 tRNA(Ile) + 42 tRNA(Leu) + 13 tRNA(Lys) + 9 tRNA(Met) + 27 tRNA(Phe) + 7 tRNA(Pro) + 25 tRNA(Ser) + 14 tRNA(Thr) + 6 tRNA(Trp) + 20 tRNA(Val) + 9 tRNA(Asp) + 2 tRNA (Glu) + PAS_chr3_0821_peptide  (cytoplasm)

15922. r_PAS_chr3_0822_peptide_translation
   3506 H2O + 1753 ATP + 1753 GTP + 45 L-Tyrosyl-tRNA(Tyr) + 30 L-Alanyl-tRNA(Ala) + 43 L-Arginyl-tRNA(Arg) + 62 L-Asparaginyl-tRNA(Asn) + 6 L-Cysteinyl-tRNA(Cys) + 24 L-Glutaminyl-tRNA(Gln) + 40 Glycyl-tRNA(Gly) + 12 L-Histidyl-tRNA(His) + 73 L-Isoleucyl-tRNA(Ile) + 126 L-Leucyl-tRNA(Leu) + 76 L-Lysine-tRNA (Lys) + 19 L-Methionyl-tRNA (Met) + 40 L-Phenylalanyl-tRNA(Phe) + 28 L-Prolyl-tRNA(Pro) + 76 L-Seryl-tRNA(Ser) + 42 L-Threonyl-tRNA(Thr) + 12 L-Tryptophanyl-tRNA(Trp) + 31 L-Valyl-tRNA(Val) + 50 L-Aspartyl-tRNA(Asp) + 41 L-Glutamyl-tRNA(Glu) -> 3506 H+ + 3506 Phosphate + 1753 ADP + 1753 GDP + 45 tRNA(Tyr) + 30 tRNA(Ala) + 43 tRNA(Arg) + 62 tRNA(Asn) + 6 tRNA(Cys) + 24 tRNA(Gln) + 40 tRNA(Gly) + 12 tRNA(His) + 73 tRNA(Ile) + 126 tRNA(Leu) + 76 tRNA(Lys) + 19 tRNA(Met) + 40 tRNA(Phe) + 28 tRNA(Pro) + 76 tRNA(Ser) + 42 tRNA(Thr) + 12 tRNA(Trp) + 31 tRNA(Val) + 50 tRNA(Asp) + 41 tRNA (Glu) + PAS_chr3_0822_peptide  (cytoplasm)

15923. r_PAS_chr3_0824_peptide_translation
   582 H2O + 291 ATP + 291 GTP + 8 L-Tyrosyl-tRNA(Tyr) + 13 L-Alanyl-tRNA(Ala) + 12 L-Arginyl-tRNA(Arg) + 5 L-Asparaginyl-tRNA(Asn) + 2 L-Cysteinyl-tRNA(Cys) + 5 L-Glutaminyl-tRNA(Gln) + 4 Glycyl-tRNA(Gly) + 3 L-Histidyl-tRNA(His) + 6 L-Isoleucyl-tRNA(Ile) + 12 L-Leucyl-tRNA(Leu) + 8 L-Lysine-tRNA (Lys) + 2 L-Methionyl-tRNA (Met) + 8 L-Phenylalanyl-tRNA(Phe) + 5 L-Prolyl-tRNA(Pro) + 9 L-Seryl-tRNA(Ser) + 6 L-Threonyl-tRNA(Thr) + 12 L-Valyl-tRNA(Val) + 7 L-Aspartyl-tRNA(Asp) + 18 L-Glutamyl-tRNA(Glu) -> 582 H+ + 582 Phosphate + 291 ADP + 291 GDP + 8 tRNA(Tyr) + 13 tRNA(Ala) + 12 tRNA(Arg) + 5 tRNA(Asn) + 2 tRNA(Cys) + 5 tRNA(Gln) + 4 tRNA(Gly) + 3 tRNA(His) + 6 tRNA(Ile) + 12 tRNA(Leu) + 8 tRNA(Lys) + 2 tRNA(Met) + 8 tRNA(Phe) + 5 tRNA(Pro) + 9 tRNA(Ser) + 6 tRNA(Thr) + 12 tRNA(Val) + 7 tRNA(Asp) + 18 tRNA (Glu) + PAS_chr3_0824_peptide  (cytoplasm)

15924. r_PAS_chr3_0826_peptide_translation
   998 H2O + 499 ATP + 499 GTP + 8 L-Tyrosyl-tRNA(Tyr) + 24 L-Alanyl-tRNA(Ala) + 14 L-Arginyl-tRNA(Arg) + 11 L-Asparaginyl-tRNA(Asn) + 8 L-Glutaminyl-tRNA(Gln) + 13 Glycyl-tRNA(Gly) + 5 L-Histidyl-tRNA(His) + 15 L-Isoleucyl-tRNA(Ile) + 28 L-Leucyl-tRNA(Leu) + 23 L-Lysine-tRNA (Lys) + 3 L-Methionyl-tRNA (Met) + 4 L-Phenylalanyl-tRNA(Phe) + 12 L-Prolyl-tRNA(Pro) + 13 L-Seryl-tRNA(Ser) + 10 L-Threonyl-tRNA(Thr) + 5 L-Tryptophanyl-tRNA(Trp) + 13 L-Valyl-tRNA(Val) + 20 L-Aspartyl-tRNA(Asp) + 20 L-Glutamyl-tRNA(Glu) -> 998 H+ + 998 Phosphate + 499 ADP + 499 GDP + 8 tRNA(Tyr) + 24 tRNA(Ala) + 14 tRNA(Arg) + 11 tRNA(Asn) + 8 tRNA(Gln) + 13 tRNA(Gly) + 5 tRNA(His) + 15 tRNA(Ile) + 28 tRNA(Leu) + 23 tRNA(Lys) + 3 tRNA(Met) + 4 tRNA(Phe) + 12 tRNA(Pro) + 13 tRNA(Ser) + 10 tRNA(Thr) + 5 tRNA(Trp) + 13 tRNA(Val) + 20 tRNA(Asp) + 20 tRNA (Glu) + PAS_chr3_0826_peptide  (cytoplasm)

15925. r_PAS_chr3_0831_peptide_translation
   1286 H2O + 643 ATP + 643 GTP + 5 L-Tyrosyl-tRNA(Tyr) + 30 L-Alanyl-tRNA(Ala) + 9 L-Arginyl-tRNA(Arg) + 14 L-Asparaginyl-tRNA(Asn) + 4 L-Cysteinyl-tRNA(Cys) + 16 L-Glutaminyl-tRNA(Gln) + 38 Glycyl-tRNA(Gly) + 6 L-Histidyl-tRNA(His) + 32 L-Isoleucyl-tRNA(Ile) + 21 L-Leucyl-tRNA(Leu) + 20 L-Lysine-tRNA (Lys) + 6 L-Methionyl-tRNA (Met) + 10 L-Phenylalanyl-tRNA(Phe) + 18 L-Prolyl-tRNA(Pro) + 21 L-Seryl-tRNA(Ser) + 19 L-Threonyl-tRNA(Thr) + 28 L-Valyl-tRNA(Val) + 9 L-Aspartyl-tRNA(Asp) + 15 L-Glutamyl-tRNA(Glu) -> 1286 H+ + 1286 Phosphate + 643 ADP + 643 GDP + 5 tRNA(Tyr) + 30 tRNA(Ala) + 9 tRNA(Arg) + 14 tRNA(Asn) + 4 tRNA(Cys) + 16 tRNA(Gln) + 38 tRNA(Gly) + 6 tRNA(His) + 32 tRNA(Ile) + 21 tRNA(Leu) + 20 tRNA(Lys) + 6 tRNA(Met) + 10 tRNA(Phe) + 18 tRNA(Pro) + 21 tRNA(Ser) + 19 tRNA(Thr) + 28 tRNA(Val) + 9 tRNA(Asp) + 15 tRNA (Glu) + PAS_chr3_0831_peptide  (cytoplasm)

15926. r_PAS_chr3_0832_peptide_translation
   2834 H2O + 1417 ATP + 1417 GTP + 37 L-Tyrosyl-tRNA(Tyr) + 61 L-Alanyl-tRNA(Ala) + 34 L-Arginyl-tRNA(Arg) + 28 L-Asparaginyl-tRNA(Asn) + 9 L-Cysteinyl-tRNA(Cys) + 28 L-Glutaminyl-tRNA(Gln) + 58 Glycyl-tRNA(Gly) + 19 L-Histidyl-tRNA(His) + 39 L-Isoleucyl-tRNA(Ile) + 57 L-Leucyl-tRNA(Leu) + 41 L-Lysine-tRNA (Lys) + 13 L-Methionyl-tRNA (Met) + 30 L-Phenylalanyl-tRNA(Phe) + 36 L-Prolyl-tRNA(Pro) + 39 L-Seryl-tRNA(Ser) + 37 L-Threonyl-tRNA(Thr) + 9 L-Tryptophanyl-tRNA(Trp) + 52 L-Valyl-tRNA(Val) + 36 L-Aspartyl-tRNA(Asp) + 45 L-Glutamyl-tRNA(Glu) -> 2834 H+ + 2834 Phosphate + 1417 ADP + 1417 GDP + 37 tRNA(Tyr) + 61 tRNA(Ala) + 34 tRNA(Arg) + 28 tRNA(Asn) + 9 tRNA(Cys) + 28 tRNA(Gln) + 58 tRNA(Gly) + 19 tRNA(His) + 39 tRNA(Ile) + 57 tRNA(Leu) + 41 tRNA(Lys) + 13 tRNA(Met) + 30 tRNA(Phe) + 36 tRNA(Pro) + 39 tRNA(Ser) + 37 tRNA(Thr) + 9 tRNA(Trp) + 52 tRNA(Val) + 36 tRNA(Asp) + 45 tRNA (Glu) + PAS_chr3_0832_peptide  (cytoplasm)

15927. r_PAS_chr3_0834_peptide_translation
   2834 H2O + 1417 ATP + 1417 GTP + 37 L-Tyrosyl-tRNA(Tyr) + 67 L-Alanyl-tRNA(Ala) + 32 L-Arginyl-tRNA(Arg) + 31 L-Asparaginyl-tRNA(Asn) + 9 L-Cysteinyl-tRNA(Cys) + 28 L-Glutaminyl-tRNA(Gln) + 59 Glycyl-tRNA(Gly) + 18 L-Histidyl-tRNA(His) + 37 L-Isoleucyl-tRNA(Ile) + 59 L-Leucyl-tRNA(Leu) + 40 L-Lysine-tRNA (Lys) + 12 L-Methionyl-tRNA (Met) + 31 L-Phenylalanyl-tRNA(Phe) + 35 L-Prolyl-tRNA(Pro) + 39 L-Seryl-tRNA(Ser) + 32 L-Threonyl-tRNA(Thr) + 9 L-Tryptophanyl-tRNA(Trp) + 51 L-Valyl-tRNA(Val) + 33 L-Aspartyl-tRNA(Asp) + 49 L-Glutamyl-tRNA(Glu) -> 2834 H+ + 2834 Phosphate + 1417 ADP + 1417 GDP + 37 tRNA(Tyr) + 67 tRNA(Ala) + 32 tRNA(Arg) + 31 tRNA(Asn) + 9 tRNA(Cys) + 28 tRNA(Gln) + 59 tRNA(Gly) + 18 tRNA(His) + 37 tRNA(Ile) + 59 tRNA(Leu) + 40 tRNA(Lys) + 12 tRNA(Met) + 31 tRNA(Phe) + 35 tRNA(Pro) + 39 tRNA(Ser) + 32 tRNA(Thr) + 9 tRNA(Trp) + 51 tRNA(Val) + 33 tRNA(Asp) + 49 tRNA (Glu) + PAS_chr3_0834_peptide  (cytoplasm)

15928. r_PAS_chr3_0841_peptide_translation
   2438 H2O + 1219 ATP + 1219 GTP + 15 L-Tyrosyl-tRNA(Tyr) + 57 L-Alanyl-tRNA(Ala) + 13 L-Arginyl-tRNA(Arg) + 21 L-Asparaginyl-tRNA(Asn) + 2 L-Cysteinyl-tRNA(Cys) + 14 L-Glutaminyl-tRNA(Gln) + 54 Glycyl-tRNA(Gly) + 14 L-Histidyl-tRNA(His) + 40 L-Isoleucyl-tRNA(Ile) + 70 L-Leucyl-tRNA(Leu) + 55 L-Lysine-tRNA (Lys) + 4 L-Methionyl-tRNA (Met) + 21 L-Phenylalanyl-tRNA(Phe) + 16 L-Prolyl-tRNA(Pro) + 49 L-Seryl-tRNA(Ser) + 36 L-Threonyl-tRNA(Thr) + 3 L-Tryptophanyl-tRNA(Trp) + 39 L-Valyl-tRNA(Val) + 43 L-Aspartyl-tRNA(Asp) + 43 L-Glutamyl-tRNA(Glu) -> 2438 H+ + 2438 Phosphate + 1219 ADP + 1219 GDP + 15 tRNA(Tyr) + 57 tRNA(Ala) + 13 tRNA(Arg) + 21 tRNA(Asn) + 2 tRNA(Cys) + 14 tRNA(Gln) + 54 tRNA(Gly) + 14 tRNA(His) + 40 tRNA(Ile) + 70 tRNA(Leu) + 55 tRNA(Lys) + 4 tRNA(Met) + 21 tRNA(Phe) + 16 tRNA(Pro) + 49 tRNA(Ser) + 36 tRNA(Thr) + 3 tRNA(Trp) + 39 tRNA(Val) + 43 tRNA(Asp) + 43 tRNA (Glu) + PAS_chr3_0841_peptide  (cytoplasm)

15929. r_PAS_chr3_0842_peptide_translation
   2218 H2O + 1109 ATP + 1109 GTP + 23 L-Tyrosyl-tRNA(Tyr) + 46 L-Alanyl-tRNA(Ala) + 13 L-Arginyl-tRNA(Arg) + 24 L-Asparaginyl-tRNA(Asn) + 9 L-Cysteinyl-tRNA(Cys) + 16 L-Glutaminyl-tRNA(Gln) + 32 Glycyl-tRNA(Gly) + 19 L-Histidyl-tRNA(His) + 45 L-Isoleucyl-tRNA(Ile) + 53 L-Leucyl-tRNA(Leu) + 39 L-Lysine-tRNA (Lys) + 8 L-Methionyl-tRNA (Met) + 23 L-Phenylalanyl-tRNA(Phe) + 23 L-Prolyl-tRNA(Pro) + 39 L-Seryl-tRNA(Ser) + 32 L-Threonyl-tRNA(Thr) + 6 L-Tryptophanyl-tRNA(Trp) + 35 L-Valyl-tRNA(Val) + 34 L-Aspartyl-tRNA(Asp) + 35 L-Glutamyl-tRNA(Glu) -> 2218 H+ + 2218 Phosphate + 1109 ADP + 1109 GDP + 23 tRNA(Tyr) + 46 tRNA(Ala) + 13 tRNA(Arg) + 24 tRNA(Asn) + 9 tRNA(Cys) + 16 tRNA(Gln) + 32 tRNA(Gly) + 19 tRNA(His) + 45 tRNA(Ile) + 53 tRNA(Leu) + 39 tRNA(Lys) + 8 tRNA(Met) + 23 tRNA(Phe) + 23 tRNA(Pro) + 39 tRNA(Ser) + 32 tRNA(Thr) + 6 tRNA(Trp) + 35 tRNA(Val) + 34 tRNA(Asp) + 35 tRNA (Glu) + PAS_chr3_0842_peptide  (cytoplasm)

15930. r_PAS_chr3_0843_peptide_translation
   2246 H2O + 1123 ATP + 1123 GTP + 17 L-Tyrosyl-tRNA(Tyr) + 56 L-Alanyl-tRNA(Ala) + 24 L-Arginyl-tRNA(Arg) + 29 L-Asparaginyl-tRNA(Asn) + 5 L-Cysteinyl-tRNA(Cys) + 17 L-Glutaminyl-tRNA(Gln) + 49 Glycyl-tRNA(Gly) + 12 L-Histidyl-tRNA(His) + 40 L-Isoleucyl-tRNA(Ile) + 36 L-Leucyl-tRNA(Leu) + 30 L-Lysine-tRNA (Lys) + 12 L-Methionyl-tRNA (Met) + 20 L-Phenylalanyl-tRNA(Phe) + 21 L-Prolyl-tRNA(Pro) + 29 L-Seryl-tRNA(Ser) + 42 L-Threonyl-tRNA(Thr) + L-Tryptophanyl-tRNA(Trp) + 54 L-Valyl-tRNA(Val) + 33 L-Aspartyl-tRNA(Asp) + 34 L-Glutamyl-tRNA(Glu) -> 2246 H+ + 2246 Phosphate + 1123 ADP + 1123 GDP + 17 tRNA(Tyr) + 56 tRNA(Ala) + 24 tRNA(Arg) + 29 tRNA(Asn) + 5 tRNA(Cys) + 17 tRNA(Gln) + 49 tRNA(Gly) + 12 tRNA(His) + 40 tRNA(Ile) + 36 tRNA(Leu) + 30 tRNA(Lys) + 12 tRNA(Met) + 20 tRNA(Phe) + 21 tRNA(Pro) + 29 tRNA(Ser) + 42 tRNA(Thr) + tRNA(Trp) + 54 tRNA(Val) + 33 tRNA(Asp) + 34 tRNA (Glu) + PAS_chr3_0843_peptide  (cytoplasm)

15931. r_PAS_chr3_0845_peptide_translation
   1606 H2O + 803 ATP + 803 GTP + 12 L-Tyrosyl-tRNA(Tyr) + 20 L-Alanyl-tRNA(Ala) + 27 L-Arginyl-tRNA(Arg) + 17 L-Asparaginyl-tRNA(Asn) + 6 L-Cysteinyl-tRNA(Cys) + 12 L-Glutaminyl-tRNA(Gln) + 23 Glycyl-tRNA(Gly) + 8 L-Histidyl-tRNA(His) + 21 L-Isoleucyl-tRNA(Ile) + 32 L-Leucyl-tRNA(Leu) + 30 L-Lysine-tRNA (Lys) + 9 L-Methionyl-tRNA (Met) + 25 L-Phenylalanyl-tRNA(Phe) + 31 L-Prolyl-tRNA(Pro) + 28 L-Seryl-tRNA(Ser) + 10 L-Threonyl-tRNA(Thr) + 10 L-Tryptophanyl-tRNA(Trp) + 29 L-Valyl-tRNA(Val) + 26 L-Aspartyl-tRNA(Asp) + 25 L-Glutamyl-tRNA(Glu) -> 1606 H+ + 1606 Phosphate + 803 ADP + 803 GDP + 12 tRNA(Tyr) + 20 tRNA(Ala) + 27 tRNA(Arg) + 17 tRNA(Asn) + 6 tRNA(Cys) + 12 tRNA(Gln) + 23 tRNA(Gly) + 8 tRNA(His) + 21 tRNA(Ile) + 32 tRNA(Leu) + 30 tRNA(Lys) + 9 tRNA(Met) + 25 tRNA(Phe) + 31 tRNA(Pro) + 28 tRNA(Ser) + 10 tRNA(Thr) + 10 tRNA(Trp) + 29 tRNA(Val) + 26 tRNA(Asp) + 25 tRNA (Glu) + PAS_chr3_0845_peptide  (cytoplasm)

15932. r_PAS_chr3_0859_peptide_translation
   854 H2O + 427 ATP + 427 GTP + 13 L-Tyrosyl-tRNA(Tyr) + 18 L-Alanyl-tRNA(Ala) + 8 L-Arginyl-tRNA(Arg) + 10 L-Asparaginyl-tRNA(Asn) + 2 L-Cysteinyl-tRNA(Cys) + 6 L-Glutaminyl-tRNA(Gln) + 13 Glycyl-tRNA(Gly) + L-Histidyl-tRNA(His) + 11 L-Isoleucyl-tRNA(Ile) + 30 L-Leucyl-tRNA(Leu) + 16 L-Lysine-tRNA (Lys) + 6 L-Methionyl-tRNA (Met) + 18 L-Phenylalanyl-tRNA(Phe) + 7 L-Prolyl-tRNA(Pro) + 13 L-Seryl-tRNA(Ser) + 11 L-Threonyl-tRNA(Thr) + 2 L-Tryptophanyl-tRNA(Trp) + 10 L-Valyl-tRNA(Val) + 9 L-Aspartyl-tRNA(Asp) + 9 L-Glutamyl-tRNA(Glu) -> 854 H+ + 854 Phosphate + 427 ADP + 427 GDP + 13 tRNA(Tyr) + 18 tRNA(Ala) + 8 tRNA(Arg) + 10 tRNA(Asn) + 2 tRNA(Cys) + 6 tRNA(Gln) + 13 tRNA(Gly) + tRNA(His) + 11 tRNA(Ile) + 30 tRNA(Leu) + 16 tRNA(Lys) + 6 tRNA(Met) + 18 tRNA(Phe) + 7 tRNA(Pro) + 13 tRNA(Ser) + 11 tRNA(Thr) + 2 tRNA(Trp) + 10 tRNA(Val) + 9 tRNA(Asp) + 9 tRNA (Glu) + PAS_chr3_0859_peptide  (cytoplasm)

15933. r_PAS_chr3_0867_peptide_translation
   1202 H2O + 601 ATP + 601 GTP + 18 L-Tyrosyl-tRNA(Tyr) + 18 L-Alanyl-tRNA(Ala) + 3 L-Arginyl-tRNA(Arg) + 16 L-Asparaginyl-tRNA(Asn) + 2 L-Cysteinyl-tRNA(Cys) + 10 L-Glutaminyl-tRNA(Gln) + 25 Glycyl-tRNA(Gly) + 9 L-Histidyl-tRNA(His) + 12 L-Isoleucyl-tRNA(Ile) + 26 L-Leucyl-tRNA(Leu) + 24 L-Lysine-tRNA (Lys) + 5 L-Methionyl-tRNA (Met) + 21 L-Phenylalanyl-tRNA(Phe) + 15 L-Prolyl-tRNA(Pro) + 31 L-Seryl-tRNA(Ser) + 16 L-Threonyl-tRNA(Thr) + 4 L-Tryptophanyl-tRNA(Trp) + 15 L-Valyl-tRNA(Val) + 19 L-Aspartyl-tRNA(Asp) + 11 L-Glutamyl-tRNA(Glu) -> 1202 H+ + 1202 Phosphate + 601 ADP + 601 GDP + 18 tRNA(Tyr) + 18 tRNA(Ala) + 3 tRNA(Arg) + 16 tRNA(Asn) + 2 tRNA(Cys) + 10 tRNA(Gln) + 25 tRNA(Gly) + 9 tRNA(His) + 12 tRNA(Ile) + 26 tRNA(Leu) + 24 tRNA(Lys) + 5 tRNA(Met) + 21 tRNA(Phe) + 15 tRNA(Pro) + 31 tRNA(Ser) + 16 tRNA(Thr) + 4 tRNA(Trp) + 15 tRNA(Val) + 19 tRNA(Asp) + 11 tRNA (Glu) + PAS_chr3_0867_peptide  (cytoplasm)